Shewanella_sp_A9_bc55_testmultiplegenomes (TheMEMOLab/SalmonMicrobialGenomeAtlas_SMGA): molybdenum cofactor biosynthesis
Organism: an organism or community that the file does not name
6 reactions and 8 genes.
The model file names no subsystems; reactions are grouped by the subsystem or pathway that their identifiers have in BiGG, VMH, KEGG or MetaCyc, so a group may be only a fragment of its pathway.

- ATP + M02488 <=> Diphosphate + 5'-O-{[({[(5aR,8R,9aR)-2-amino-4-oxo-6-sulfanyl-7-sulfido-3,5,5a,8,9a,10-hexahydro-4H-pyrano[3,2-g]pteridin-8-yl]methoxy}phosphinato)oxy]phosphinato}adenosine in the cytosol. ATP molybdopterin adenylyltransferase (EC 2.7.7.75), encoded by Shewanella_sp._A9_bc55__testmultiplegenomes.RAST.CDS.2942.
- H+ + 5'-O-{[({[(5aR,8R,9aR)-2-amino-4-oxo-6-sulfanyl-7-sulfido-3,5,5a,8,9a,10-hexahydro-4H-pyrano[3,2-g]pteridin-8-yl]methoxy}phosphinato)oxy]phosphinato}adenosine + Molybdate => H2O + AMP + Mo-molybdopterin in the cytosol. adenylyl molybdopterin molybdate molybdate transferase AMP forming (EC 2.10.1.1), encoded by Shewanella_sp._A9_bc55__testmultiplegenomes.RAST.CDS.3213 or Shewanella_sp._A9_bc55__testmultiplegenomes.RAST.CDS.2907.
- Diphosphate + Carboxyadenylated-MPT-synthases => ATP + cpd27484 in the cytosol. adenylyltransferase and sulfurtransferase MOCS3 (EC 2.7.7.80), encoded by Shewanella_sp._A9_bc55__testmultiplegenomes.RAST.CDS.2908.
- M02488 + 2 cpd27484 => H2O + 8-amino-2,12,12-trihydroxy-4,4a,5a,6,9,10,11,11a,12,12a-decahydro-[1,3,2]dioxaphosphinino[4',5':5,6]pyrano[3,2-g]pteridine 2-oxide + 2 Thiocarboxylated-MPT-synthases in the cytosol. thiocarboxylated molybdopterin synthase cyclic pyranopterin monophosphate sulfurtransferase (EC 2.8.1.12), encoded by Shewanella_sp._A9_bc55__testmultiplegenomes.RAST.CDS.3190.
- H2O + (8S)-3',8-cyclo-7,8-dihydroguanosine 5'-triphosphate <=> Diphosphate + 8-amino-2,12,12-trihydroxy-4,4a,5a,6,9,10,11,11a,12,12a-decahydro-[1,3,2]dioxaphosphinino[4',5':5,6]pyrano[3,2-g]pteridine 2-oxide in the cytosol. R_rxn45996 (EC 4.6.1.17), encoded by Shewanella_sp._A9_bc55__testmultiplegenomes.RAST.CDS.3188.
- S-Adenosyl-L-methionine + GTP + A(H2) <=> H+ + L-Methionine + 5'-Deoxyadenosine + an oxidized electron carrier + (8S)-3',8-cyclo-7,8-dihydroguanosine 5'-triphosphate in the cytosol. R_rxn45425 (EC 4.1.99.22), encoded by Shewanella_sp._A9_bc55__testmultiplegenomes.RAST.CDS.3186 or Shewanella_sp._A9_bc55__testmultiplegenomes.RAST.CDS.3212.